AGORA2 Streptococcus pneumoniae EU NP03: Reactions with no subsystem
Organism: Streptococcus pneumoniae EU NP03
4 reactions and 5 genes.

1. ATP synthase (four protons for one ATP), EC 3.6.3.14
   ADP [cytosol] + 4 H+ [extracellular space] + phosphate [cytosol] -> ATP [cytosol] + H2O [cytosol] + 3 H+ [cytosol]
   Genes: unknown genes and CN66_RS10300 and CN66_RS10290 and unknown gene and CN66_RS10295 and CN66_RS10280 and CN66_RS10285 and unknown gene

2. Trimethylamine N-oxide reductase (menaquinol 8), EC 1.6.6.9
   H+ + Menaquinol 8 + Trimethylamine N-oxide -> H2O + Menaquinone 8 + trimethylamine  (cytosol)

3. bio1
   0.0079397 10-Formyltetrahydrofolate + 0.0079397 2-Demethylmenaquinone 8 + 0.0079397 5-Methyltetrahydrofolate + 0.0079397 acyl carrier protein + 0.0018061 Peptidoglycan polymer (n subunits) + 0.0079397 Adenosylcobalamin + 0.0018061 Anteisoheptadecanoyllipoteichoic acid (n=24), linked, unsubstituted + 0.0018061 Anteisoheptadecanoyllipoteichoic acid (n=24), linked, N-acetyl-D-glucosamine + 0.0018061 Anteisoheptadecanoyllipoteichoic acid (n=24), linked, D-alanine substituted + 0.0018061 Anteisoheptadecanoyllipoteichoic acid (n=24), linked, glucose substituted + 0.26756 L-alanine + 0.0079397 S-Adenosyl-L-methionine + 0.1934 L-arginine + 0.14833 L-asparagine + 0.14833 L-aspartate + 41.2914 ATP + 0.0079397 calcium(2+) + 0.0079397 Chloride + 0.0085871 cardiolipin (tetraoctadecanoyl, n-C18:0) + 0.0085871 cardiolipin (14-methyl-hexadecanoyl, anteiso-C17) + 0.0085871 cardiolipin (15-methyl-hexadecanoyl, iso-C17) + 0.0079397 CoA + 0.0079397 Co2+ + 0.026124 CTP + 0.0079397 Cu2+ + 0.056954 L-cysteine + 0.016206 dATP + 0.01067 dCTP + 0.01067 dGTP + DNA replication + 0.016206 dTTP + 0.0079397 FAD + 0.0079397 Fe2+ + 0.0079397 Fe3+ + 0.261 L-glutamine + 0.261 L-glutamate + 0.40933 Glycine + 0.0018061 glycerol teichoic acid (n=45), linked, unsubstituted + 0.0018061 glycerol teichoic acid (n=45), linked, D-ala substituted + 0.0018061 glycerol teichoic acid (n=45), linked, glucose substituted + 0.0079397 Reduced glutathione + 0.042403 GTP + 41.257 H+ + 0.081948 L-histidine + 0.0018061 Isoheptadecanoyllipoteichoic acid (n=24), linked, unsubstituted + 0.0018061 Isoheptadecanoyllipoteichoic acid (n=24), linked, N-acetyl-D-glucosamine + 0.0018061 Isoheptadecanoyllipoteichoic acid (n=24), linked, D-alanine substituted + 0.0018061 Isoheptadecanoyllipoteichoic acid (n=24), linked, glucose substituted + 0.27043 L-isoleucine + 0.0079397 potassium + 0.34746 L-leucine + 0.3237 L-lysine + 0.1135 L-methionine + 0.0079397 magnesium + 0.0079397 Mn2+ + 0.0079397 Menaquinone 8 + 0.0079397 NAD+ + 0.0079397 NADP+ + 0.0085871 phosphatidylethanolamine (dioctadecanoyl, n-C18:0) + 0.0085871 Phosphatidylethanolamine (14-methyl-hexadecanoyl, anteiso-C17) + 0.0085871 Phosphatidylethanolamine (15-methyl-hexadecanoyl, iso-C17) + 0.0085871 Phosphatidylglycerol (dioctadecanoyl, n-C18:0) + 0.0085871 Phosphatidylglycerol (14-methyl-hexadecanoyl, anteiso-C17) + 0.0085871 Phosphatidylglycerol (15-methyl-hexadecanoyl, iso-C17) + 0.17619 L-phenylalanine + 0.0079397 Protoheme + 0.16103 L-proline + Protein biosynthesis + 0.0079397 Putrescine + 0.0079397 Pyridoxal 5-phosphate + 0.0079397 Ubiquinone-8 + 0.0079397 Riboflavin + RNA transcription + 0.21675 L-serine + 0.0079397 Siroheme + 0.0079397 sulfate + 0.0079397 Spermidine + 0.0018061 Stearoyllipoteichoic acid (n=24), linked, unsubstituted + 0.0018061 Stearoyllipoteichoic acid (n=24), linked, N-acetyl-D-glucosamine + 0.0018061 Stearoyllipoteichoic acid (n=24), linked, D-alanine substituted + 0.0018061 Stearoyllipoteichoic acid (n=24), linked, glucose substituted + 0.0018061 minor teichoic acid (acetylgalactosamine glucose phosphate, n=30) + 0.001806 teichuronic acid (GlcA + GalNac, 45 repeating unit) + 0.0079397 5,6,7,8-Tetrahydrofolate + 0.0079397 Thiamine diphosphate + 0.18684 L-threonine + 0.054496 L-tryptophan + 0.11104 L-tyrosine + 0.0018061 Undecaprenyl diphosphate + 0.001806 UDP-D-glucuronate + 0.028225 UTP + 0.30772 L-valine + 0.0079397 Zinc -> 0.0072242 Peptidoglycan polymer (n-1 subunits) + 41.257 ADP + 0.0079397 apoprotein + Produced biomass + 0.0079397 Cobinamide + 0.0079397 5,6-Dimethylbenzimidazole + 45.354 H2O + 41.2491 phosphate + 0.1849 Diphosphate  (cytosol)

4. Trimethylamine N-oxide reductase (demethylmenaquinol 8), EC 1.6.6.9
   2-Demethylmenaquinol 8 + H+ + Trimethylamine N-oxide -> 2-Demethylmenaquinone 8 + H2O + trimethylamine  (cytosol)

Genes: CN66_RS10300, CN66_RS10290, CN66_RS10295, CN66_RS10280, CN66_RS10285